# Metabolic pathways - Comamonas odontotermitis (part 6 of 8)
KEGG pathway codo01100
Organism: Comamonas odontotermitis (Prokaryotes > Bacteria > Betaproteobacteria > Comamonas)
The steps and any description are KEGG's general ones. This genome's genes are matched to them by orthology.

Further reactions
* L-Arogenate <=> L-Phenylalanine. L-Arogenate <=> L-Phenylalanine + H2O + CO2 (R00691, EC 4.2.1.51, 4.2.1.91). Catalysed by cyclohexadienyl dehydratase: LAD35_13930; chorismate mutase / prephenate dehydratase: pheA.
* Nitrate <=> Nitrite. Nitrate + Hydroquinone <=> Nitrite + Quinone + H2O (R09497, EC 1.7.5.1). Catalysed by nitrate reductase / nitrite oxidoreductase, alpha subunit: LAD35_01135; nitrate reductase / nitrite oxidoreductase, beta subunit: narH; nitrate reductase gamma subunit: narI.
* D-Arginine <=> 5-Guanidino-2-oxopentanoate. D-Arginine + Acceptor + H2O <=> 5-Guanidino-2-oxopentanoate + Ammonia + Reduced acceptor (R11018, EC 1.4.99.6). Catalysed by D-arginine dehydrogenase: LAD35_19395.
* UDP-N-acetyl-alpha-D-glucosamine <=> UDP-N-acetyl-D-mannosamine (R00420, EC 5.1.3.14). Catalysed by UDP-N-acetylglucosamine 2-epimerase (non-hydrolysing): wecB (LAD35_00985).
* Hexadecanoic acid <=> Palmitoyl-CoA. ATP + Hexadecanoic acid + CoA <=> AMP + Palmitoyl-CoA + Diphosphate (R01280, EC 6.2.1.3). Catalysed by long-chain-fatty-acid---CoA ligase: LAD35_00110, LAD35_11515, LAD35_11780, LAD35_18030, LAD35_19270, LAD35_20940.
* Ubiquinone + NADH + H+ => Ubiquinol + NAD+. Ubiquinone + NADH + H+ + 4 H+ <=> Ubiquinol + NAD+ + 4 H+ (R11945, EC 7.1.1.2). Catalysed by NADH-quinone oxidoreductase subunit A: LAD35_06005; NADH-quinone oxidoreductase subunit B: LAD35_06010; NADH-quinone oxidoreductase subunit C: LAD35_06015; NADH-quinone oxidoreductase subunit D: LAD35_06020; NADH-quinone oxidoreductase subunit E: nuoE (LAD35_06025); NADH-quinone oxidoreductase subunit F: nuoF (LAD35_06030), LAD35_09945; NADH-quinone oxidoreductase subunit G: nuoG (LAD35_06035); NADH-quinone oxidoreductase subunit H: nuoH (LAD35_06040); NADH-quinone oxidoreductase subunit I: nuoI (LAD35_06045); NADH-quinone oxidoreductase subunit J: LAD35_06050; NADH-quinone oxidoreductase subunit K: nuoK (LAD35_06055); NADH-quinone oxidoreductase subunit L: nuoL (LAD35_06060); NADH-quinone oxidoreductase subunit M: LAD35_06065; NADH-quinone oxidoreductase subunit N: nuoN (LAD35_06070).
* D-Ribose 5-phosphate <=> 5-Phospho-alpha-D-ribose 1-diphosphate. ATP + D-Ribose 5-phosphate <=> AMP + 5-Phospho-alpha-D-ribose 1-diphosphate (R01049, EC 2.7.6.1). Catalysed by ribose-phosphate pyrophosphokinase: LAD35_16860.
* Thiosulfate <=> Sulfate. Thiosulfate + 5 H2O + 8 Ferricytochrome c <=> 2 Sulfate + 8 Ferrocytochrome c + 10 H+ (R10151). Catalysed by L-cysteine S-thiosulfotransferase: soxA (LAD35_04895); L-cysteine S-thiosulfotransferase: soxX (LAD35_04900); S-sulfosulfanyl-L-cysteine sulfohydrolase: soxB (LAD35_04905); sulfane dehydrogenase subunit SoxC: soxC (LAD35_04875); sulfur-oxidizing protein SoxY: soxY (LAD35_04885); sulfur-oxidizing protein SoxZ: soxZ (LAD35_04890); S-disulfanyl-L-cysteine oxidoreductase SoxD: LAD35_04880.
* Hydrogen sulfide <=> Sulfur. Hydrogen sulfide + 2 Ferricytochrome c <=> Sulfur + 2 Ferrocytochrome c + 2 H+ (R09499, EC 1.8.2.3). Catalysed by sulfide dehydrogenase [flavocytochrome c] flavoprotein chain: LAD35_09845; cytochrome subunit of sulfide dehydrogenase: LAD35_09850.
* 2-Oxoadipate <=> Glutaryl-CoA. 2-Oxoadipate + CoA + NAD+ <=> Glutaryl-CoA + CO2 + NADH + H+ (R01933, EC 1.2.1.-). Catalysed by dihydrolipoyl dehydrogenase: lpdA; 2-oxoglutarate dehydrogenase E2 component (dihydrolipoamide succinyltransferase): odhB.
* (2S)-3-Sulfolactaldehyde <=> (2S)-2,3-Dihydroxypropane-1-sulfonate. (2S)-2,3-Dihydroxypropane-1-sulfonate + NAD+ <=> (2S)-3-Sulfolactaldehyde + NADH + H+ (R10719, EC 1.1.1.373). Catalysed by 4-hydroxybutyrate dehydrogenase / sulfolactaldehyde 3-reductase: LAD35_04455.
* Malonyl-[acyl-carrier protein] + Hexadecanoyl-[acp] <=> 3-Oxostearoyl-[acp]. Hexadecanoyl-[acp] + Malonyl-[acyl-carrier protein] <=> 3-Oxostearoyl-[acp] + Acyl-carrier protein + CO2 (R07762, EC 2.3.1.179, 2.3.1.41). Catalysed by 3-oxoacyl-[acyl-carrier-protein] synthase I: fabB; 3-oxoacyl-[acyl-carrier-protein] synthase II: fabF.
* 3-Oxostearoyl-[acp] <=> (3R)-3-Hydroxyoctadecanoyl-[acyl-carrier protein]. 3-Oxostearoyl-[acp] + NADPH + H+ <=> (3R)-3-Hydroxyoctadecanoyl-[acyl-carrier protein] + NADP+ (R07763, EC 1.1.1.100). Catalysed by 3-oxoacyl-[acyl-carrier protein] reductase: LAD35_01470, LAD35_05195, LAD35_09910, fabG.
* (3R)-3-Hydroxyoctadecanoyl-[acyl-carrier protein] <=> (2E)-Octadecenoyl-[acp]. (3R)-3-Hydroxyoctadecanoyl-[acyl-carrier protein] <=> (2E)-Octadecenoyl-[acp] + H2O (R07764, EC 2.3.1.-, 4.2.1.-). Catalysed by 3-hydroxyacyl-[acyl-carrier-protein] dehydratase: fabZ.
* (2E)-Octadecenoyl-[acp] <=> Octadecanoyl-[acyl-carrier protein]. (2E)-Octadecenoyl-[acp] + NADH + H+ <=> Octadecanoyl-[acyl-carrier protein] + NAD+ (R07765, EC 1.3.1.9). Catalysed by enoyl-[acyl-carrier protein] reductase I: fabI.
* Retinol <=> Retinal. Retinol + NAD+ <=> Retinal + NADH + H+ (R02124, EC 1.1.1.1). Catalysed by S-(hydroxymethyl)glutathione dehydrogenase / alcohol dehydrogenase: LAD35_17450; alcohol dehydrogenase, propanol-preferring: LAD35_07420.
* CoA <=> Acyl-carrier protein. CoA + Apo-[acyl-carrier protein] <=> Adenosine 3',5'-bisphosphate + Acyl-carrier protein (R01625, EC 2.7.8.7, 2.7.8.-). Catalysed by holo-[acyl-carrier protein] synthase: acpS (LAD35_04505); 4'-phosphopantetheinyl transferase: LAD35_01525.
* Acetyl-CoA <=> Malonyl-CoA. Malonyl-CoA <=> Acetyl-CoA + CO2 (R00233, EC 4.1.1.9). Catalysed by malonyl-CoA decarboxylase: LAD35_15575.
* Acetoacetyl-CoA <=> Acetoacetate. Succinyl-CoA + Acetoacetate <=> Succinate + Acetoacetyl-CoA (R00410, EC 2.8.3.5). Catalysed by 3-oxoacid CoA-transferase subunit A: LAD35_09265; 3-oxoacid CoA-transferase subunit B: LAD35_09270.
* Acetoacetyl-CoA <=> Acetoacetate. ATP + Acetoacetate + CoA <=> AMP + Diphosphate + Acetoacetyl-CoA (R01357, EC 6.2.1.16). Catalysed by acetoacetyl-CoA synthetase: LAD35_19925.
* Acetoacetyl-CoA <=> (S)-3-Hydroxybutanoyl-CoA. (S)-3-Hydroxybutanoyl-CoA + NADP+ <=> Acetoacetyl-CoA + NADPH + H+ (R01976, EC 1.1.1.157). Catalysed by 3-hydroxybutyryl-CoA dehydrogenase: LAD35_20550.
* (R)-3-Hydroxybutanoyl-CoA <=> Poly-beta-hydroxybutyrate. n (R)-3-Hydroxybutanoyl-CoA <=> Poly-beta-hydroxybutyrate + n CoA (R04254, EC 2.3.1.304). Catalysed by poly[(R)-3-hydroxyalkanoate] polymerase subunit PhaC: phaC (LAD35_10270).
* Poly-beta-hydroxybutyrate <=> (R)-3-((R)-3-Hydroxybutanoyloxy)butanoate. Poly-beta-hydroxybutyrate + H2O <=> Poly[(R)-3-hydroxybutanoate]x + (R)-3-((R)-3-Hydroxybutanoyloxy)butanoate (R05118, EC 3.1.1.75). Catalysed by poly(3-hydroxybutyrate) depolymerase: phaZ (LAD35_07660).
* (R)-3-((R)-3-Hydroxybutanoyloxy)butanoate <=> (R)-3-Hydroxybutanoate. (R)-3-((R)-3-Hydroxybutanoyloxy)butanoate + H2O <=> 2 (R)-3-Hydroxybutanoate (R00048, EC 3.1.1.22). Catalysed by hydroxybutyrate-dimer hydrolase: LAD35_13220.
* 3-Oxopropanoate <=> beta-Alanine. L-Alanine + 3-Oxopropanoate <=> Pyruvate + beta-Alanine (R00907, EC 2.6.1.18). Catalysed by beta-alanine--pyruvate transaminase: LAD35_00360.
* Methylmalonate <=> (R)-Methylmalonyl-CoA. Methylmalonate + CoA + ATP <=> (R)-Methylmalonyl-CoA + AMP + Diphosphate (R03383, EC 6.2.1.-). Catalysed by malonyl-CoA/methylmalonyl-CoA synthetase: LAD35_15560.
* Propanoyl-CoA <=> 2-Methylacetoacetyl-CoA. Propanoyl-CoA + Acetyl-CoA <=> CoA + 2-Methylacetoacetyl-CoA (R00927, EC 2.3.1.16). Catalysed by acetyl-CoA acyltransferase: LAD35_16560, LAD35_20935, LAD35_21840.
* 2,5-Dichloro-4-oxohex-2-enedioate <=> 2,5-Dichloro-carboxymethylenebut-2-en-4-olide. 2,5-Dichloro-carboxymethylenebut-2-en-4-olide + H2O <=> 2,5-Dichloro-4-oxohex-2-enedioate (R06835, EC 3.1.1.45). Catalysed by carboxymethylenebutenolidase: LAD35_21425.
* L-Glutamate <=> L-Glutamine. L-Glutamine + H2O <=> L-Glutamate + Ammonia (R00256, EC 3.5.1.38, 6.3.5.5). Catalysed by carbamoyl-phosphate synthase large subunit: carB; carbamoyl-phosphate synthase small subunit: carA; glutamin-(asparagin-)ase: LAD35_18455.
* L-Glutamate <=> D-Glutamate (R00260, EC 5.1.1.3). Catalysed by glutamate racemase: murI (LAD35_15845).
* 2-Oxoglutarate <=> L-Glutamate. 2 L-Glutamate + NADP+ <=> L-Glutamine + 2-Oxoglutarate + NADPH + H+ (R00114, EC 1.4.1.13). Catalysed by glutamate synthase (NADPH) large chain: LAD35_17465; glutamate synthase (NADPH) small chain: LAD35_17460.
* L-Glutamate <=> (S)-1-Pyrroline-5-carboxylate. (S)-1-Pyrroline-5-carboxylate + NAD+ + 2 H2O <=> L-Glutamate + NADH + H+ (R00707, EC 1.2.1.88). Catalysed by RHH-type transcriptional regulator, proline utilization regulon repressor / proline dehydrogenase / delta 1-pyrroline-5-carboxylate dehydrogenase: putA.
* 2-Oxoglutarate <=> L-Glutamate. L-Glutamate + NAD+ + H2O <=> 2-Oxoglutarate + Ammonia + NADH + H+ (R00243, EC 1.4.1.3). Catalysed by glutamate dehydrogenase (NAD(P)+): LAD35_00965.
* Glyoxylate <=> 2-Hydroxy-3-oxopropanoate. 2 Glyoxylate <=> 2-Hydroxy-3-oxopropanoate + CO2 (R00013, EC 4.1.1.47). Catalysed by tartronate-semialdehyde synthase: gcl (LAD35_18065).
* Glyoxylate <=> Glycolate. Glycolate + NADP+ <=> Glyoxylate + NADPH + H+ (R00465, EC 1.1.1.79). Catalysed by glyoxylate/hydroxypyruvate/2-ketogluconate reductase: LAD35_08530; glyoxylate/hydroxypyruvate reductase: LAD35_02920.
* L-erythro-4-Hydroxyglutamate <=> L-1-Pyrroline-3-hydroxy-5-carboxylate. L-1-Pyrroline-3-hydroxy-5-carboxylate + NAD+ + 2 H2O <=> L-erythro-4-Hydroxyglutamate + NADH + H+ (R04444, EC 1.2.1.88). Catalysed by RHH-type transcriptional regulator, proline utilization regulon repressor / proline dehydrogenase / delta 1-pyrroline-5-carboxylate dehydrogenase: putA.
* L-erythro-4-Hydroxyglutamate <=> L-1-Pyrroline-3-hydroxy-5-carboxylate. L-1-Pyrroline-3-hydroxy-5-carboxylate + NADP+ + 2 H2O <=> L-erythro-4-Hydroxyglutamate + NADPH + H+ (R04445, EC 1.2.1.88). Catalysed by RHH-type transcriptional regulator, proline utilization regulon repressor / proline dehydrogenase / delta 1-pyrroline-5-carboxylate dehydrogenase: putA.
* L-erythro-4-Hydroxyglutamate <=> L-4-Hydroxyglutamate semialdehyde. L-erythro-4-Hydroxyglutamate + NADH + H+ <=> L-4-Hydroxyglutamate semialdehyde + NAD+ + H2O (R05051, EC 1.2.1.88). Catalysed by RHH-type transcriptional regulator, proline utilization regulon repressor / proline dehydrogenase / delta 1-pyrroline-5-carboxylate dehydrogenase: putA.
* Glyoxylate <=> Glycolate. Glycolate + Acceptor <=> Glyoxylate + Reduced acceptor (R00476, EC 1.1.99.14). Catalysed by glycolate dehydrogenase FAD-linked subunit: LAD35_19085; glycolate dehydrogenase FAD-binding subunit: glcE; glycolate dehydrogenase iron-sulfur subunit: glcF.
* Pyridoxine <=> Pyridoxine phosphate. ATP + Pyridoxine <=> ADP + Pyridoxine phosphate (R01909, EC 2.7.1.35). Catalysed by pyridoxine kinase: pdxY (LAD35_01620).
* Hydroxypyruvate <=> 2-Hydroxy-3-oxopropanoate (R01394, EC 5.3.1.22). Catalysed by hydroxypyruvate isomerase: hyi (LAD35_18070).
* Glycine <=> L-Threonine. L-Threonine <=> Glycine + Acetaldehyde (R00751, EC 4.1.2.48). Catalysed by threonine aldolase: LAD35_13395.
* L-Aspartate <=> D-Aspartate (R00491, EC 5.1.1.13). Catalysed by aspartate racemase: LAD35_00680.
* Pyruvate <=> (S)-Lactate. (S)-Lactate + 2 Ferricytochrome c <=> Pyruvate + 2 Ferrocytochrome c + 2 H+ (R00196, EC 1.1.2.3). Catalysed by L-lactate dehydrogenase (cytochrome): lldD (LAD35_07720), LAD35_16255.
* Acetate <=> Acetyl adenylate. ATP + Acetate <=> Diphosphate + Acetyl adenylate (R00316, EC 6.2.1.1). Catalysed by acetyl-CoA synthetase: acs.
* Acetyl adenylate <=> Acetyl-CoA. Acetyl adenylate + CoA <=> AMP + Acetyl-CoA (R00236, EC 6.2.1.1). Catalysed by acetyl-CoA synthetase: acs.
* Acetaldehyde <=> Acetate. Acetaldehyde + NAD+ + H2O <=> Acetate + NADH + H+ (R00710, EC 1.2.1.3). Catalysed by aldehyde dehydrogenase (NAD+): LAD35_08815.
* Acetaldehyde <=> Phosphonoacetaldehyde. Phosphonoacetaldehyde + H2O <=> Acetaldehyde + Orthophosphate (R00747, EC 3.11.1.1). Catalysed by phosphonoacetaldehyde hydrolase: LAD35_09860.
* Pyruvate <=> (R)-Lactate. (R)-Lactate + 2 Ferricytochrome c <=> Pyruvate + 2 Ferrocytochrome c + 2 H+ (R00197, EC 1.1.2.4). Catalysed by D-lactate dehydrogenase (cytochrome): LAD35_00645.
* Pyruvate <=> Acetyl-CoA. Pyruvate + CoA + NAD+ <=> Acetyl-CoA + CO2 + NADH + H+ (R00209, EC 1.2.1.104). Catalysed by pyruvate dehydrogenase E1 component: aceE (LAD35_10110), mdeB (LAD35_21435); dihydrolipoyl dehydrogenase: lpdA; pyruvate dehydrogenase E2 component (dihydrolipoyllysine-residue acetyltransferase): aceF (LAD35_10105).
* Pyruvate <=> L-Cysteine. L-Cysteine + H2O <=> Hydrogen sulfide + Pyruvate + Ammonia (R00782, EC 4.4.1.13). Catalysed by cysteine-S-conjugate beta-lyase: LAD35_13135.
* L-Cystine <=> Thiocysteine. L-Cystine + H2O <=> Pyruvate + Ammonia + Thiocysteine (R02408, EC 4.4.1.13). Catalysed by cysteine-S-conjugate beta-lyase: LAD35_13135.
* D-Alanine <=> D-Alanyl-D-alanine. ATP + 2 D-Alanine <=> ADP + Orthophosphate + D-Alanyl-D-alanine (R01150, EC 6.3.2.4). Catalysed by D-alanine-D-alanine ligase: LAD35_03165.
* Pyruvate <=> Mercaptopyruvate. Mercaptopyruvate + Thioredoxin <=> Hydrogen sulfide + Pyruvate + Thioredoxin disulfide (R03105, EC 2.8.1.2). Catalysed by thiosulfate/3-mercaptopyruvate sulfurtransferase: LAD35_14680, LAD35_16005.
* L-Cysteine + [Enzyme]-cysteine <=> [Enzyme]-S-sulfanylcysteine. [Enzyme]-cysteine + L-Cysteine <=> [Enzyme]-S-sulfanylcysteine + L-Alanine (R07460, EC 2.8.1.7). Catalysed by cysteine desulfurase: LAD35_01380, LAD35_09460.
* Phosphoenolpyruvate <=> Pyruvate. Nucleoside triphosphate + Pyruvate <=> NDP + Phosphoenolpyruvate (R02320, EC 2.7.1.40). Catalysed by pyruvate kinase: pyk.
* 2-Oxoglutarate <=> Succinyl-CoA. 2-Oxoglutarate + CoA + NAD+ <=> Succinyl-CoA + CO2 + NADH + H+ (R08549, EC 1.2.1.105). Catalysed by 2-oxoglutarate dehydrogenase E1 component: LAD35_07675; dihydrolipoyl dehydrogenase: lpdA; 2-oxoglutarate dehydrogenase E2 component (dihydrolipoamide succinyltransferase): odhB.
* D-Glutamate <=> D-Glutamine. D-Glutamine + H2O <=> D-Glutamate + Ammonia (R01579, EC 3.5.1.38). Catalysed by glutamin-(asparagin-)ase: LAD35_18455.
* (3S)-Citramalyl-CoA <=> (S)-2-Methylmalate. Succinyl-CoA + (S)-2-Methylmalate <=> Succinate + (3S)-Citramalyl-CoA (R03154, EC 2.8.3.22). Catalysed by itaconate CoA-transferase: LAD35_00915.
* Succinate semialdehyde <=> 2,4-Dihydroxyhept-2-enedioate. Succinate semialdehyde + Pyruvate <=> 2,4-Dihydroxyhept-2-enedioate (R01647, EC 4.1.2.52). Catalysed by 4-hydroxy-2-oxoheptanedioate aldolase: LAD35_18570, LAD35_20540.
* 4-Hydroxybutanoic acid <=> Succinate semialdehyde. 4-Hydroxybutanoic acid + NAD+ <=> Succinate semialdehyde + NADH + H+ (R01644, EC 1.1.1.61). Catalysed by 4-hydroxybutyrate dehydrogenase / sulfolactaldehyde 3-reductase: LAD35_04455.
* 2-Methylpropanoyl-CoA <=> 2-Methylprop-2-enoyl-CoA. 2-Methylpropanoyl-CoA + Acceptor <=> 2-Methylprop-2-enoyl-CoA + Reduced acceptor (R02661, EC 1.3.8.1, 1.3.8.7). Catalysed by butyryl-CoA dehydrogenase: LAD35_02795; acyl-CoA dehydrogenase: LAD35_00910, LAD35_12235, LAD35_19795, LAD35_20685, LAD35_21540.
* 2-Methylprop-2-enoyl-CoA <=> (S)-3-Hydroxyisobutyryl-CoA. 2-Methylprop-2-enoyl-CoA + H2O <=> (S)-3-Hydroxyisobutyryl-CoA (R04224, EC 4.2.1.17). Catalysed by enoyl-CoA hydratase: LAD35_03520.
* (S)-3-Hydroxyisobutyrate <=> (S)-Methylmalonate semialdehyde. (S)-3-Hydroxyisobutyrate + NAD+ <=> (S)-Methylmalonate semialdehyde + NADH + H+ (R05066, EC 1.1.1.31). Catalysed by 3-hydroxyisobutyrate dehydrogenase: LAD35_02435, mmsB (LAD35_09380).
* (S)-Methylmalonate semialdehyde <=> Propanoyl-CoA. (S)-Methylmalonate semialdehyde + CoA + NAD+ <=> Propanoyl-CoA + CO2 + NADH + H+ (R00935, EC 1.2.1.27). Catalysed by malonate-semialdehyde dehydrogenase (acetylating) / methylmalonate-semialdehyde dehydrogenase: LAD35_00355, LAD35_09405.
* (S)-Methylmalonate semialdehyde <=> Methylmalonate. (S)-Methylmalonate semialdehyde + NAD+ + H2O <=> Methylmalonate + NADH + H+ (R03869, EC 1.2.1.3). Catalysed by aldehyde dehydrogenase (NAD+): LAD35_08815.
* (S)-Methylmalonate semialdehyde <=> L-3-Aminoisobutanoate. L-Alanine + (S)-Methylmalonate semialdehyde <=> Pyruvate + L-3-Aminoisobutanoate (R04187, EC 2.6.1.18). Catalysed by beta-alanine--pyruvate transaminase: LAD35_00360.
* (9Z,12Z,15Z)-Octadecatrienoic acid <=> Phosphatidylcholine. Phosphatidylcholine + H2O <=> 1-Acyl-sn-glycero-3-phosphocholine + (9Z,12Z,15Z)-Octadecatrienoic acid (R07859, EC 3.1.1.4). Catalysed by phospholipase A1/A2: LAD35_21590.
* (9Z,12Z,15Z)-Octadecatrienoic acid <=> Phosphatidylcholine. Phosphatidylcholine + H2O <=> 2-Acyl-sn-glycero-3-phosphocholine + (9Z,12Z,15Z)-Octadecatrienoic acid (R07860, EC 3.1.1.32). Catalysed by phospholipase A1/A2: LAD35_21590.
* D-Phenylalanine <=> Phenylpyruvate. D-Phenylalanine + H2O + Quinone <=> Phenylpyruvate + Ammonia + Hydroquinone (R01374, EC 1.4.5.1). Catalysed by D-amino-acid dehydrogenase: LAD35_00670, LAD35_01245, LAD35_12760, LAD35_14165.
* Phenylpyruvate <=> 2-Hydroxyphenylacetate. Phenylpyruvate + Oxygen <=> 2-Hydroxyphenylacetate + CO2 (R01372, EC 1.13.11.27). Catalysed by 4-hydroxyphenylpyruvate dioxygenase: hppD.
* 2-Phenylacetamide <=> Phenylacetic acid. 2-Phenylacetamide + H2O <=> Phenylacetic acid + Ammonia (R02540, EC 3.5.1.4). Catalysed by amidase: LAD35_05640, LAD35_15440.
* 3-Fumarylpyruvate <=> Fumarate + Pyruvate. 3-Fumarylpyruvate + H2O <=> Fumarate + Pyruvate (R01085, EC 3.7.1.20). Catalysed by fumarylpyruvate hydrolase: LAD35_09170.
* L-Phenylalanine <=> 2-Phenylacetamide. L-Phenylalanine + Oxygen <=> 2-Phenylacetamide + CO2 (R00698, EC 1.11.1.21). Catalysed by catalase-peroxidase: katG (LAD35_09230).
* L-Phenylalanine <=> L-Tyrosine. Tetrahydrobiopterin + L-Phenylalanine + Oxygen <=> Dihydrobiopterin + L-Tyrosine + H2O (R01795, EC 1.14.16.1). Catalysed by phenylalanine-4-hydroxylase: phhA (LAD35_18685).
* (S)-4-Hydroxymandelate <=> 4-Hydroxyphenylglyoxylate. (S)-4-Hydroxymandelate + Oxygen <=> 4-Hydroxyphenylglyoxylate + Hydrogen peroxide (R06633, EC 1.1.3.46). Catalysed by 4-hydroxymandelate oxidase: LAD35_07210.
* 4-Coumaryl alcohol <=> p-Hydroxyphenyl lignin (R04007, EC 1.11.1.21). Catalysed by catalase-peroxidase: katG.
* Coniferyl alcohol <=> Guaiacyl lignin (R02596, EC 1.11.1.21). Catalysed by catalase-peroxidase: katG.
* Sinapyl alcohol <=> Syringyl lignin (R03919, EC 1.11.1.21). Catalysed by catalase-peroxidase: katG.
* Itaconate <=> Itaconyl-CoA. ATP + Itaconate + CoA <=> ADP + Orthophosphate + Itaconyl-CoA (R02404, EC 6.2.1.5). Catalysed by succinyl-CoA synthetase alpha subunit: sucD; succinyl-CoA synthetase beta subunit: sucC.
* Itaconate <=> Itaconyl-CoA. Succinyl-CoA + Itaconate <=> Succinate + Itaconyl-CoA (R02407, EC 2.8.3.-). Catalysed by itaconate CoA-transferase: LAD35_00915.
* GTP <=> Guanosine 3'-diphosphate 5'-triphosphate. ATP + GTP <=> AMP + Guanosine 3'-diphosphate 5'-triphosphate (R00429, EC 2.7.6.5). Catalysed by GTP pyrophosphokinase: LAD35_15280; GTP diphosphokinase / guanosine-3',5'-bis(diphosphate) 3'-diphosphatase: LAD35_05010.
* Guanosine 3'-diphosphate 5'-triphosphate <=> Guanosine 3',5'-bis(diphosphate). Guanosine 3'-diphosphate 5'-triphosphate + H2O <=> Guanosine 3',5'-bis(diphosphate) + Orthophosphate (R03409, EC 3.6.1.11, 3.6.1.40). Catalysed by exopolyphosphatase / guanosine-5'-triphosphate,3'-diphosphate pyrophosphatase: LAD35_14010.
* Guanosine 3',5'-bis(diphosphate) <=> GDP. Guanosine 3',5'-bis(diphosphate) + H2O <=> GDP + Diphosphate (R00336, EC 3.1.7.2). Catalysed by GTP diphosphokinase / guanosine-3',5'-bis(diphosphate) 3'-diphosphatase: LAD35_05010.
* GDP <=> GTP. GTP + Pyruvate <=> GDP + Phosphoenolpyruvate (R00430, EC 2.7.1.40). Catalysed by pyruvate kinase: pyk.
* GTP <=> 3',5'-Cyclic GMP. GTP <=> 3',5'-Cyclic GMP + Diphosphate (R00434, EC 4.6.1.1). Catalysed by adenylate cyclase: LAD35_08780.
* Xanthosine 5'-phosphate <=> Xanthosine. Xanthosine 5'-phosphate + H2O <=> Xanthosine + Orthophosphate (R02719, EC 3.1.3.5). Catalysed by 5'-nucleotidase: LAD35_18095; 5'/3'-nucleotidase: surE; 5'-nucleotidase / UDP-sugar diphosphatase: LAD35_17825.
* Xanthosine <=> Xanthine. Xanthosine + Orthophosphate <=> Xanthine + alpha-D-Ribose 1-phosphate (R02297, EC 2.4.2.1). Catalysed by purine/pyrimidine-nucleoside phosphorylase: LAD35_08400.
* dGTP <=> dGMP. dGTP + H2O <=> dGMP + Diphosphate (R01855, EC 3.6.1.-). Catalysed by XTP/dITP diphosphohydrolase: LAD35_05040.
* dGTP <=> Deoxyguanosine. dGTP + H2O <=> Deoxyguanosine + Triphosphate (R01856, EC 3.1.5.1). Catalysed by dGTPase: LAD35_17530.
* Deoxyguanosine <=> dGMP. dGMP + H2O <=> Deoxyguanosine + Orthophosphate (R01968, EC 3.1.3.5). Catalysed by 5'-nucleotidase: LAD35_18095; 5'/3'-nucleotidase: surE; 5'-nucleotidase / UDP-sugar diphosphatase: LAD35_17825.
* Dihydrofolate <=> Folate. Dihydrofolate + NAD+ <=> Folate + NADH + H+ (R02235, EC 1.5.1.3). Catalysed by dihydrofolate reductase: LAD35_07285.
* Folate <=> Tetrahydrofolate. Tetrahydrofolate + 2 NAD+ <=> Folate + 2 NADH + 2 H+ (R00937, EC 1.5.1.3). Catalysed by dihydrofolate reductase: LAD35_07285.
* Tetrahydrofolate <=> 10-Formyltetrahydrofolate. 10-Formyltetrahydrofolate + H2O <=> Formate + Tetrahydrofolate (R00944, EC 3.5.1.10). Catalysed by formyltetrahydrofolate deformylase: purU (LAD35_19045).
* Folinic acid <=> 5,10-Methenyltetrahydrofolate. ATP + Folinic acid + H+ <=> ADP + Orthophosphate + 5,10-Methenyltetrahydrofolate (R02301, EC 6.3.3.2). Catalysed by 5-formyltetrahydrofolate cyclo-ligase: LAD35_20905.
* Tetrahydrofolate <=> 10-Formyltetrahydrofolate. L-Methionyl-tRNA + 10-Formyltetrahydrofolate <=> Tetrahydrofolate + N-Formylmethionyl-tRNA (R03940, EC 2.1.2.9). Catalysed by methionyl-tRNA formyltransferase: fmt (LAD35_19455).
* Tetrahydrofolate <=> 5,10-Methenyltetrahydrofolate. 5'-Phosphoribosylglycinamide + 5,10-Methenyltetrahydrofolate + H2O <=> 5'-Phosphoribosyl-N-formylglycinamide + Tetrahydrofolate (R04326, EC 2.1.2.2). Catalysed by phosphoribosylglycinamide formyltransferase 1: purN.
* Folate <=> Tetrahydrofolate. Tetrahydrofolate + 2 NADP+ <=> Folate + 2 NADPH + 2 H+ (R00940, EC 1.5.1.3). Catalysed by dihydrofolate reductase: LAD35_07285.
* Dihydrofolate <=> Folate. Dihydrofolate + NADP+ <=> Folate + NADPH + H+ (R02236, EC 1.5.1.3). Catalysed by dihydrofolate reductase: LAD35_07285.
* L-Methionine <=> Methanethiol. O-Acetyl-L-homoserine + Methanethiol <=> L-Methionine + Acetate (R00651, EC 2.5.1.49). Catalysed by O-acetylhomoserine (thiol)-lyase: LAD35_13205, LAD35_14250.
* Thiosulfate <=> Sulfite. Thiosulfate + Cyanide ion <=> Sulfite + Thiocyanate (R01931, EC 2.8.1.1). Catalysed by thiosulfate/3-mercaptopyruvate sulfurtransferase: LAD35_14680, LAD35_16005.
* P1,P4-Bis(5'-adenosyl)tetraphosphate <=> ADP. P1,P4-Bis(5'-adenosyl)tetraphosphate + H2O <=> 2 ADP (R00125, EC 3.6.1.41). Catalysed by bis(5'-nucleosyl)-tetraphosphatase (symmetrical): LAD35_05375.
* AMP <=> Adenine. AMP + H2O <=> Adenine + D-Ribose 5-phosphate (R00182, EC 3.2.2.4). Catalysed by AMP nucleosidase: LAD35_20570.
* AMP <=> Adenosine. ATP + Adenosine <=> ADP + AMP (R00185, EC 2.7.1.20). Catalysed by adenosine kinase: LAD35_03300.
* Adenosine <=> Adenine. Adenosine + Orthophosphate <=> Adenine + alpha-D-Ribose 1-phosphate (R01561, EC 2.4.2.1). Catalysed by purine-nucleoside/S-methyl-5'-thioadenosine phosphorylase / adenosine deaminase: LAD35_09180; purine/pyrimidine-nucleoside phosphorylase: LAD35_08400.
* AMP <=> Adenine. AMP + Diphosphate <=> Adenine + 5-Phospho-alpha-D-ribose 1-diphosphate (R00190, EC 2.4.2.7). Catalysed by adenine phosphoribosyltransferase: LAD35_20220.
* ATP <=> 3',5'-Cyclic AMP. ATP <=> 3',5'-Cyclic AMP + Diphosphate (R00089, EC 4.6.1.1). Catalysed by adenylate cyclase: LAD35_08780.
* dATP <=> dADP. dATP + Pyruvate <=> dADP + Phosphoenolpyruvate (R01138, EC 2.7.1.40). Catalysed by pyruvate kinase: pyk.
* dADP <=> dAMP. ATP + dAMP <=> ADP + dADP (R01547, EC 2.7.4.3). Catalysed by adenylate kinase: adk.
* dAMP <=> Deoxyadenosine. dAMP + H2O <=> Deoxyadenosine + Orthophosphate (R02088, EC 3.1.3.5). Catalysed by 5'-nucleotidase: LAD35_18095; 5'/3'-nucleotidase: surE; 5'-nucleotidase / UDP-sugar diphosphatase: LAD35_17825.
* Methanesulfonic acid <=> Sulfite. Methanesulfonic acid + Reduced FMN + Oxygen <=> FMN + Sulfite + H2O + Formaldehyde (R10206, EC 1.14.14.34, 1.14.14.5). Catalysed by FMN reductase: ssuE (LAD35_21515).
* Cob(I)yrinate a,c diamide <=> Adenosyl cobyrinate a,c diamide. Cob(I)yrinate a,c diamide + ATP <=> Adenosyl cobyrinate a,c diamide + Triphosphate (R05220, EC 2.5.1.17). Catalysed by cob(I)alamin adenosyltransferase: LAD35_00655; cob(I)alamin adenosyltransferase: cobO.
* 1-(5'-Phosphoribosyl)-5-amino-4-imidazolecarboxamide <=> 5-Amino-4-imidazolecarboxyamide. 1-(5'-Phosphoribosyl)-5-amino-4-imidazolecarboxamide + Diphosphate <=> 5-Amino-4-imidazolecarboxyamide + 5-Phospho-alpha-D-ribose 1-diphosphate (R04378, EC 2.4.2.7). Catalysed by adenine phosphoribosyltransferase: LAD35_20220.
* Hypoxanthine <=> Adenine. Adenine + H2O <=> Hypoxanthine + Ammonia (R01244, EC 3.5.4.2). Catalysed by adenine deaminase: LAD35_05325.
* IMP <=> GMP. IMP + Ammonia + NADP+ <=> GMP + NADPH + H+ (R01134, EC 1.7.1.7). Catalysed by GMP reductase: LAD35_16360.
* Dimethylallyl diphosphate <=> tRNA containing 6-isopentenyladenosine. Dimethylallyl diphosphate + tRNA adenine <=> Diphosphate + tRNA containing 6-isopentenyladenosine (R01122, EC 2.5.1.75). Catalysed by tRNA dimethylallyltransferase: miaA (LAD35_14485).
* 3-Methyl-2-oxobutanoic acid <=> L-Valine. L-Valine + Pyruvate <=> 3-Methyl-2-oxobutanoic acid + L-Alanine (R01215, EC 2.6.1.66). Catalysed by alanine-synthesizing transaminase: LAD35_04655.
* D-Fructose <=> D-Fructose 6-phosphate. ATP + D-Fructose <=> ADP + D-Fructose 6-phosphate (R00760, EC 2.7.1.4). Catalysed by fructokinase: LAD35_17755.
* D-Fructose 1-phosphate <=> Glycerone phosphate. D-Fructose 1-phosphate <=> Glycerone phosphate + D-Glyceraldehyde (R02568, EC 4.1.2.13). Catalysed by fructose-bisphosphate aldolase, class II: fba.
* D-Mannose <=> D-Mannose 6-phosphate. Protein N(pi)-phospho-L-histidine + D-Mannose <=> Protein histidine + D-Mannose 6-phosphate (R02630, EC 2.7.1.191). Catalysed by mannose PTS system EIIA component: LAD35_02095.
* CTP <=> CMP. CTP + H2O <=> CMP + Diphosphate (R00515, EC 3.6.1.-). Catalysed by nucleoside triphosphate pyrophosphatase: LAD35_10505.
* CMP <=> Cytidine. CMP + H2O <=> Cytidine + Orthophosphate (R00511, EC 3.1.3.5). Catalysed by 5'-nucleotidase: LAD35_18095; 5'/3'-nucleotidase: surE; 5'-nucleotidase / UDP-sugar diphosphatase: LAD35_17825.
* Uracil <=> Cytosine. Cytosine + H2O <=> Uracil + Ammonia (R00974, EC 3.5.4.1). Catalysed by cytosine/creatinine deaminase: LAD35_08865.
* Cytidine <=> Cytosine. Cytidine + Orthophosphate <=> Cytosine + alpha-D-Ribose 1-phosphate (R02296, EC 2.4.2.2). Catalysed by purine/pyrimidine-nucleoside phosphorylase: LAD35_08400.
* dCTP <=> dUTP. dCTP + H2O <=> dUTP + Ammonia (R02325, EC 3.5.4.13). Catalysed by dCTP deaminase: dcd (LAD35_05360).
* dUDP <=> dUMP. ATP + dUMP <=> ADP + dUDP (R02098, EC 2.7.4.9). Catalysed by dTMP kinase: tmk.
* L-Serine <=> Dehydroalanine. L-Serine <=> Dehydroalanine + H2O (R00590, EC 4.3.1.17). Catalysed by L-serine dehydratase: LAD35_00700.
* L-Serine <=> 5,10-Methylenetetrahydromethanopterin. L-Serine + 5,6,7,8-Tetrahydromethanopterin <=> 5,10-Methylenetetrahydromethanopterin + Glycine + H2O (R09099, EC 2.1.2.1). Catalysed by glycine hydroxymethyltransferase: LAD35_14220.
* D-Glycerate <=> 2-Hydroxy-3-oxopropanoate. D-Glycerate + NAD+ <=> 2-Hydroxy-3-oxopropanoate + NADH + H+ (R01745, EC 1.1.1.60). Catalysed by 2-hydroxy-3-oxopropionate reductase: glxR (LAD35_18075).
* D-Glycerate <=> 2-Hydroxy-3-oxopropanoate. D-Glycerate + NADP+ <=> 2-Hydroxy-3-oxopropanoate + NADPH + H+ (R01747, EC 1.1.1.60). Catalysed by 2-hydroxy-3-oxopropionate reductase: glxR.
* N-Acetyl-D-glucosamine <=> N-Acetyl-alpha-D-glucosamine 1-phosphate. N-Acetyl-D-glucosamine + ATP <=> N-Acetyl-alpha-D-glucosamine 1-phosphate + ADP (R08968, EC 2.7.1.162, 2.7.1.-). Catalysed by N-acetylmuramate 1-kinase: LAD35_00310.
* Chitobiose <=> N-Acetyl-D-glucosamine. Chitobiose + H2O <=> 2 N-Acetyl-D-glucosamine (R00022, EC 3.2.1.52). Catalysed by beta-N-acetylhexosaminidase: nagZ (LAD35_04510).
* Uroporphyrinogen I <=> Coproporphyrinogen I. Uroporphyrinogen I <=> Coproporphyrinogen I + 4 CO2 (R04972, EC 4.1.1.37). Catalysed by uroporphyrinogen decarboxylase: hemE.
* Protoporphyrin <=> Magnesium protoporphyrin. ATP + Protoporphyrin + Magnesium cation + H2O <=> ADP + Orthophosphate + Magnesium protoporphyrin + 2 H+ (R03877, EC 6.6.1.1). Catalysed by magnesium chelatase subunit I: LAD35_18745.
* Heme <=> Heme O. Heme + H2O + trans,trans-Farnesyl diphosphate <=> Heme O + Diphosphate (R07411, EC 2.5.1.141). Catalysed by heme o synthase: cyoE (LAD35_04010).
* Heme O <=> Heme A. Heme O + H2O + 2 Acceptor <=> Heme A + 2 Reduced acceptor (R07412, EC 1.17.99.9). Catalysed by heme a synthase: LAD35_04005.
* L-Proline <=> Hydroxyproline. L-Proline + 2-Oxoglutarate + Oxygen <=> Hydroxyproline + Succinate + CO2 (R01252, EC 1.14.11.2). Catalysed by prolyl 4-hydroxylase: LAD35_16225.
* Hydroxyproline <=> L-1-Pyrroline-3-hydroxy-5-carboxylate. Hydroxyproline + NAD+ <=> L-1-Pyrroline-3-hydroxy-5-carboxylate + NADH + H+ (R03291, EC 1.5.1.2). Catalysed by pyrroline-5-carboxylate reductase: proC.
* Hydroxyproline <=> L-1-Pyrroline-3-hydroxy-5-carboxylate. Hydroxyproline + NADP+ <=> L-1-Pyrroline-3-hydroxy-5-carboxylate + NADPH + H+ (R03293, EC 1.5.1.2). Catalysed by pyrroline-5-carboxylate reductase: proC.
* UMP <=> UTP. UTP + H2O <=> UMP + Diphosphate (R00662, EC 3.6.1.-). Catalysed by nucleoside triphosphate pyrophosphatase: LAD35_10505; UTP pyrophosphatase: LAD35_15850.
